One subsystem of HalomonasmodelV3 (EnuhBlaise/Halomonas-elongata-Genome-Scale-Model), a genome-scale metabolic model of Halomonas: 3 reactions and 5 genes.
The model file names no subsystems; reactions are grouped by the subsystem or pathway that their identifiers have in BiGG, VMH, KEGG or MetaCyc, so a group may be only a fragment of its pathway.

reaction | equation | compartment | EC | gene rule | PMID
HPA permease | H+ [periplasm] + 3 Hydroxyphenylacetic acid [periplasm] → H+ [cytosol] + 3 Hydroxyphenylacetic acid [cytosol] | several | - | fig_2745_489_peg_1318 | -
HPA monooxygenase | H+ + Nicotinamide adenine dinucleotide - reduced + O2 + 3 Hydroxyphenylacetic acid → H2O + Nicotinamide adenine dinucleotide + 3-4-Dihydroxyphenylacetate | cytosol | 1.14.14.9 | fig_2745_489_peg_3904 and fig_2745_489_peg_870 | -
Phenylacetic acid transport via outer membrane porin | Phenylacetic acid [extracellular space] ⇌ Phenylacetic acid [periplasm] | several | - | fig_2745_489_peg_3009 or fig_2745_489_peg_3888 | -

Genes: fig_2745_489_peg_1318, fig_2745_489_peg_3904, fig_2745_489_peg_870, fig_2745_489_peg_3009, fig_2745_489_peg_3888

Subsystem: Aromatic Acid Breakdown